One subsystem of Path2Models BMID000000141991, a genome-scale metabolic model of Bacillus cereus (strain B4264): 30 reactions and 90 genes.
The model assigns no subsystems; reactions are grouped by the KEGG pathway of their KEGG reaction, so a group may be only a fragment of its pathway. Arrows are two-way because the pipeline did not curate directions.

1. ATP:L-aspartate 4-phosphotransferase, EC 2.7.2.4
   ATP + L-aspartate(1-) ⇌ 4-phosphonato-L-aspartic acid(2-) + ADP  (intracellular)
   Genes: BCB4264_A1821 or BCB4264_A3898 or MetaCyc_GI1K_1805_MONOMER or MetaCyc_GI1K_3868_MONOMER

2. L-Aspartate-4-semialdehyde:NADP+ oxidoreductase (phosphorylating), EC 1.2.1.11
   H(+) + 4-phosphonato-L-aspartic acid(2-) + NADPH ⇌ L-aspartate 4-semialdehyde + NADP(+) + phosphate  (intracellular)
   Genes: BCB4264_A2392 or BCB4264_A3899 or MetaCyc_GI1K_2373_MONOMER or MetaCyc_GI1K_3869_MONOMER

3. L-Homoserine:NAD+ oxidoreductase, EC 1.1.1.3
   H(+) + NADH(2-) + L-aspartate 4-semialdehyde ⇌ L-homoserine zwitterion + NAD(+)  (intracellular)
   Genes: BCB4264_A1970 or BCB4264_A2580 or BCB4264_A5527

4. ATP:L-homoserine O-phosphotransferase, EC 2.7.1.39
   H(+) + O-phosphonato-L-homoserine(2-) + ADP ⇌ ATP + L-homoserine zwitterion  (intracellular)
   Genes: BCB4264_A1972 or MetaCyc_GI1K_1954_MONOMER

5. L-homoserine:NADP+ oxidoreductase, EC 1.1.1.3
   H(+) + L-aspartate 4-semialdehyde + NADPH ⇌ L-homoserine zwitterion + NADP(+)  (intracellular)
   Genes: BCB4264_A1970 or BCB4264_A2580 or BCB4264_A5527 or MetaCyc_GI1K_2557_MONOMER or MetaCyc_GI1K_1952_MONOMER or MetaCyc_GI1K_5478_MONOMER

6. D-Glycerate:NADP+ 2-oxidoreductase, EC 1.1.1.79, 1.1.1.81, 1.1.1.92
   H(+) + 3-hydroxypyruvate + NADPH ⇌ D-glycerate + NADP(+)  (intracellular)
   Genes: MetaCyc_GI1K_4990_MONOMER

7. ATP:(R)-glycerate 3-phosphotransferase, EC 2.7.1.31
   H(+) + 3-phospho-D-glycerate + ADP ⇌ D-glycerate + ATP  (intracellular)
   Genes: BCB4264_A0185 or BCB4264_A2192 or MetaCyc_GI1K_187_MONOMER

8. ATP:(R)-glycerate 2-phosphotransferase, EC 2.7.1.165, 2.7.1.31
   H(+) + 2-phospho-D-glycerate + ADP ⇌ D-glycerate + ATP  (intracellular)
   Genes: MetaCyc_GI1K_187_MONOMER

9. 3-Phospho-D-glycerate:NAD+ 2-oxidoreductase, EC 1.1.1.95
   H(+) + NADH(2-) + 3-phospho-hydroxypyruvate ⇌ 3-phospho-D-glycerate + NAD(+)  (intracellular)
   Genes: BCB4264_A3260 or MetaCyc_GI1K_3233_MONOMER

10. 2-Phospho-D-glycerate 2,3-phosphomutase, EC 5.4.2.1, 5.4.2.4
   3-phospho-D-glycerate ⇌ 2-phospho-D-glycerate  (intracellular)
   Genes: BCB4264_A1761 or BCB4264_A2034 or BCB4264_A2066 or BCB4264_A2442 or BCB4264_A3484 or BCB4264_A3845 or BCB4264_A5114 or BCB4264_A5250 or MetaCyc_GI1K_1745_MONOMER or MetaCyc_GI1K_2048_MONOMER or MetaCyc_GI1K_3455_MONOMER or MetaCyc_GI1K_3816_MONOMER or MetaCyc_GI1K_4001_MONOMER or MetaCyc_GI1K_4429_MONOMER or MetaCyc_GI1K_5069_MONOMER or MetaCyc_GI1K_2423_MONOMER or MetaCyc_GI1K_5203_MONOMER

11. dihydrolipoylprotein:NAD+ oxidoreductase, EC 1.8.1.4
   H(+) + NADH(2-) + lipoylprotein ⇌ dihydrolipoylprotein + NAD(+)  (intracellular)
   Genes: BCB4264_A2782 or BCB4264_A4072 or BCB4264_A4273

12. S-aminomethyldihydrolipoylprotein:(6S)-tetrahydrofolate aminomethyltransferase (ammonia-forming), EC 2.1.2.10
   NH4(+) + dihydrolipoylprotein + (6R)-5,10-methylenetetrahydrofolate ⇌ (6S)-5,6,7,8-tetrahydrofolate + S(8)-aminomethyldihydrolipoylprotein  (intracellular)
   Genes: BCB4264_A4339 or BCB4264_A5438

13. glycine:lipoylprotein oxidoreductase (decarboxylating and acceptor-aminomethylating), EC 1.4.4.2
   CO(2) + S(8)-aminomethyldihydrolipoylprotein ⇌ glycine + lipoylprotein  (intracellular)
   Genes: BCB4264_A4337 or BCB4264_A4338

14. sarcosine:oxygen oxidoreductase (demethylating), EC 1.5.3.1
   H2O + sarcosine + dioxygen ⇌ hydrogen peroxide + glycine + formaldehyde  (intracellular)
   Genes: BCB4264_A2847 or BCB4264_A2850 or BCB4264_A2851 or MetaCyc_GI1K_2825_MONOMER or MetaCyc_GI1K_2826_MONOMER

15. sarcosine:electron-transfer flavoprotein oxidoreductase (demethylating), EC 1.5.8.3
   H2O + Electron-transferring flavoprotein + sarcosine ⇌ a reduced electron-transfer flavoprotein + glycine + formaldehyde  (intracellular)
   Genes: BCB4264_A2847 or BCB4264_A2850 or BCB4264_A2851

16. 5,10-Methylenetetrahydrofolate:glycine hydroxymethyltransferase, EC 2.1.2.1
   (6R)-5,10-methylenetetrahydrofolate + H2O + glycine ⇌ L-serine + (6S)-5,6,7,8-tetrahydrofolate  (intracellular)
   Genes: BCB4264_A5438 or BCB4264_A4339 or MetaCyc_GI1K_5389_MONOMER

17. L-serine ammonia-lyase, EC 4.2.1.13, 4.3.1.15, 4.3.1.17, 4.3.1.19
   NH4(+) + pyruvate ⇌ L-serine  (intracellular)
   Genes: BCB4264_A2482 or BCB4264_A2483 or BCB4264_A4247 or BCB4264_A4248 or BCB4264_A1855 or BCB4264_A2424 or MetaCyc_GI1K_2462_MONOMER or MetaCyc_GI1K_2463_MONOMER or MetaCyc_GI1K_4208_MONOMER or MetaCyc_GI1K_4209_MONOMER

18. CDP-diacylglycerol:L-serine 3-phosphatidyltransferase, EC 2.7.8.8
   H(+) + CMP + 3-sn-phosphatidyl-L-serine ⇌ a CDP-diacylglycerol + L-serine  (intracellular)
   Genes: BCB4264_A1002 or BCB4264_A1469 or BCB4264_A3520 or MetaCyc_GI1K_1460_MONOMER or MetaCyc_GI1K_995_MONOMER or MetaCyc_GI1K_3491_MONOMER

19. L-serine hydro-lyase [adding 1-C-(indol-3-yl)glycerol 3-phosphate; L-tryptophan and glyceraldehyde-3-phosphate-forming], EC 4.2.1.20
   H2O + D-glyceraldehyde 3-phosphate + L-tryptophan zwitterion ⇌ L-serine + (1S,2R)-1-C-(indol-3-yl)glycerol 3-phosphate(2-)  (intracellular)
   Genes: BCB4264_A1296 or BCB4264_A1297 or MetaCyc_GI1K_1289_MONOMER or MetaCyc_GI1K_1290_MONOMER

20. L-Serine:glyoxylate aminotransferase, EC 2.6.1.45
   L-serine + glyoxylate ⇌ glycine + 3-hydroxypyruvate  (intracellular)
   Genes: BCB4264_A5438

21. Acetyl-CoA:glycine C-acetyltransferase, EC 2.3.1.29, 2.3.1.37
   H(+) + CoA + L-2-amino-3-oxobutanoate ⇌ acetyl-CoA(4-) + glycine  (intracellular)
   Genes: BCB4264_A0657 or MetaCyc_GI1K_655_MONOMER

22. glycine:oxygen oxidoreductase (deaminating), EC 1.4.3.19, 1.4.3.3
   H2O + glycine + dioxygen ⇌ NH4(+) + hydrogen peroxide + glyoxylate  (intracellular)
   Genes: MetaCyc_GI1K_2822_MONOMER or MetaCyc_GI1K_784_MONOMER

23. L-threonine ammonia-lyase (2-oxobutanoate-forming), EC 4.3.1.19
   NH4(+) + 2-oxobutanoate ⇌ L-threonine zwitterion  (intracellular)
   Genes: BCB4264_A1855 or BCB4264_A2424 or MetaCyc_GI1K_1838_MONOMER or MetaCyc_GI1K_2405_MONOMER

24. O-phospho-L-homoserine phosphate-lyase (adding water;L-threonine-forming), EC 4.2.3.1, 4.2.99.2
   O-phosphonato-L-homoserine(2-) + H2O ⇌ L-threonine zwitterion + phosphate  (intracellular)
   Genes: BCB4264_A1971 or MetaCyc_GI1K_1953_MONOMER

25. L-threonine:NAD+ oxidoreductase, EC 1.1.1.103
   2 H(+) + NADH(2-) + L-2-amino-3-oxobutanoate ⇌ L-threonine zwitterion + NAD(+)  (intracellular)
   Genes: MetaCyc_GI1K_656_MONOMER

26. D-serine ammonia-lyase, EC 4.3.1.18
   NH4(+) + pyruvate ⇌ D-serine zwitterion  (intracellular)
   Genes: BCB4264_A1796 or MetaCyc_GI1K_1780_MONOMER

27. aminoacetone:oxygen oxidoreductase(deaminating), EC 1.4.3.21, 1.4.3.4
   NH4(+) + hydrogen peroxide + methylglyoxal ⇌ ammonioacetone + H2O + dioxygen  (intracellular)
   Genes: BCB4264_A1928 or BCB4264_A2020

28. O-phospho-L-serine phosphohydrolase, EC 3.1.3.2, 3.1.3.26, 3.1.3.3, 3.1.3.8
   H2O + O-phospho-L-serine ⇌ L-serine + phosphate  (intracellular)

29. 3-Phosphoserine:2-oxoglutarate aminotransferase, EC 2.6.1.52
   2-oxoglutarate + O-phospho-L-serine ⇌ 3-phospho-hydroxypyruvate + L-glutamate  (intracellular)
   Genes: BCB4264_A3261 or MetaCyc_GI1K_3234_MONOMER

30. Trimethylaminoacetate:L-homosysteine S-methyltransferase, EC 2.1.1.5
   homocysteine zwitterion + betaine ⇌ N,N-dimethylglycine zwitterion + L-methionine zwitterion  (intracellular)
   Genes: BCB4264_A4108 or BCB4264_A4366 or BCB4264_A4367

Genes: BCB4264_A1761, BCB4264_A2034, BCB4264_A2066, BCB4264_A2442, BCB4264_A3484, BCB4264_A3845, BCB4264_A5114, BCB4264_A5250, MetaCyc_GI1K_1745_MONOMER, MetaCyc_GI1K_2048_MONOMER, MetaCyc_GI1K_3455_MONOMER, MetaCyc_GI1K_3816_MONOMER, MetaCyc_GI1K_4001_MONOMER, MetaCyc_GI1K_4429_MONOMER, MetaCyc_GI1K_5069_MONOMER, MetaCyc_GI1K_2423_MONOMER, MetaCyc_GI1K_5203_MONOMER, BCB4264_A0185, BCB4264_A2192, MetaCyc_GI1K_187_MONOMER, BCB4264_A3260, MetaCyc_GI1K_3233_MONOMER, BCB4264_A1821, BCB4264_A3898, MetaCyc_GI1K_1805_MONOMER, MetaCyc_GI1K_3868_MONOMER, BCB4264_A3261, MetaCyc_GI1K_3234_MONOMER, BCB4264_A2847, BCB4264_A2850, BCB4264_A2851, MetaCyc_GI1K_2825_MONOMER, MetaCyc_GI1K_2826_MONOMER, BCB4264_A5438, BCB4264_A4339, MetaCyc_GI1K_5389_MONOMER, BCB4264_A1855, BCB4264_A2424, MetaCyc_GI1K_1838_MONOMER, MetaCyc_GI1K_2405_MONOMER, BCB4264_A1971, MetaCyc_GI1K_1953_MONOMER, BCB4264_A0657, MetaCyc_GI1K_655_MONOMER, BCB4264_A2392, BCB4264_A3899, MetaCyc_GI1K_2373_MONOMER, MetaCyc_GI1K_3869_MONOMER, BCB4264_A2482, BCB4264_A2483, BCB4264_A4247, BCB4264_A4248, MetaCyc_GI1K_2462_MONOMER, MetaCyc_GI1K_2463_MONOMER, MetaCyc_GI1K_4208_MONOMER, MetaCyc_GI1K_4209_MONOMER, BCB4264_A1972, MetaCyc_GI1K_1954_MONOMER, BCB4264_A4337, BCB4264_A4338, BCB4264_A1970, BCB4264_A2580, BCB4264_A5527, MetaCyc_GI1K_2557_MONOMER, MetaCyc_GI1K_1952_MONOMER, MetaCyc_GI1K_5478_MONOMER, BCB4264_A1796, MetaCyc_GI1K_1780_MONOMER, BCB4264_A1928, BCB4264_A2020, BCB4264_A2782, BCB4264_A4072, BCB4264_A4273, BCB4264_A1002, BCB4264_A1469, BCB4264_A3520, MetaCyc_GI1K_1460_MONOMER, MetaCyc_GI1K_995_MONOMER, MetaCyc_GI1K_3491_MONOMER, BCB4264_A1296, BCB4264_A1297, MetaCyc_GI1K_1289_MONOMER, MetaCyc_GI1K_1290_MONOMER, BCB4264_A4108, BCB4264_A4366, BCB4264_A4367, MetaCyc_GI1K_656_MONOMER, MetaCyc_GI1K_2822_MONOMER, MetaCyc_GI1K_784_MONOMER, MetaCyc_GI1K_4990_MONOMER

Subsystem: Glycine, serine and threonine metabolism